One subsystem of m9-EX_glc_e:7.44Context_Model (extrevaro/e-merlin), a genome-scale metabolic model of Pseudomonas putida KT2440: 20 reactions and 20 genes.
The model file names no subsystems; reactions are grouped by the subsystem or pathway that their identifiers have in BiGG, VMH, KEGG or MetaCyc, so a group may be only a fragment of its pathway.

1. Arginyl-tRNA synthetase, EC 6.1.1.19
   ATP C10H12N5O13P3 + L-Arginine + TRNA(Arg) → AMP C10H12N5O7P + L-Arginyl-tRNA(Arg) + Diphosphate  (cytosol)
   Genes: PP_5089

2. Cysteinyl-tRNA synthetase, EC 6.1.1.15, 6.1.1.16
   ATP C10H12N5O13P3 + L-Cysteine + TRNA(Cys) → AMP C10H12N5O7P + L-Cysteinyl-tRNA(Cys) + Diphosphate  (cytosol)
   Genes: PP_2905

3. Glutaminyl-tRNA synthetase, EC 6.1.1.18
   ATP C10H12N5O13P3 + L-Glutamine + TRNA(Gln) → AMP C10H12N5O7P + L-Glutaminyl-tRNA(Gln) + Diphosphate  (cytosol)
   Genes: PP_2904

4. Histidyl-tRNA synthetase, EC 6.1.1.21
   ATP C10H12N5O13P3 + L-Histidine + TRNA(His) → AMP C10H12N5O7P + L-Histidyl-tRNA(His) + Diphosphate  (cytosol)
   Genes: PP_0854

5. Isoleucyl-tRNA synthetase, EC 6.1.1.5
   ATP C10H12N5O13P3 + L-Isoleucine + TRNA(Ile) → AMP C10H12N5O7P + L-Isoleucyl-tRNA(Ile) + Diphosphate  (cytosol)
   Genes: PP_0603

6. Leucyl-tRNA synthetase, EC 6.1.1.4
   ATP C10H12N5O13P3 + L-Leucine + TRNA(Leu) → AMP C10H12N5O7P + L-Leucyl-tRNA(Leu) + Diphosphate  (cytosol)
   Genes: PP_4794

7. Lysyl-tRNA synthetase, EC 6.1.1.6
   ATP C10H12N5O13P3 + L-Lysine + TRNA(Lys) → AMP C10H12N5O7P + L-Lysine-tRNA (Lys) + Diphosphate  (cytosol)
   Genes: PP_1496

8. Methionyl-tRNA synthetase, EC 6.1.1.10
   ATP C10H12N5O13P3 + L-Methionine + TRNA(Met) → AMP C10H12N5O7P + L-Methionyl-tRNA (Met) + Diphosphate  (cytosol)
   Genes: PP_1097

9. Methionyl-tRNA formyltransferase, EC 2.1.2.9
   10-Formyltetrahydrofolate + L-Methionyl-tRNA (Met) → N-Formylmethionyl-tRNA + H+ + 5,6,7,8-Tetrahydrofolate  (cytosol)
   Genes: PP_0067

10. Phenylalanyl-tRNA synthetase, EC 6.1.1.20
   ATP C10H12N5O13P3 + L-Phenylalanine + TRNA(Phe) → AMP C10H12N5O7P + L-Phenylalanyl-tRNA(Phe) + Diphosphate  (cytosol)
   Genes: PP_2469 and PP_2470

11. Prolyl-tRNA synthetase, EC 6.1.1.15
   ATP C10H12N5O13P3 + L-Proline + TRNA(Pro) → AMP C10H12N5O7P + Diphosphate + L-Prolyl-tRNA(Pro)  (cytosol)
   Genes: PP_1205

12. Seryl-tRNA synthetase, EC 6.1.1.11
   ATP C10H12N5O13P3 + TRNA(Ser) + L-Serine → AMP C10H12N5O7P + Diphosphate + L-Seryl-tRNA(Ser)  (cytosol)
   Genes: PP_4000

13. Seryl-tRNA synthetase (selenocystein), EC 6.1.1.11
   ATP C10H12N5O13P3 + TRNA(SeCys) + L-Serine → AMP C10H12N5O7P + Diphosphate + L-Seryl-tRNA(Sec)  (cytosol)
   Genes: PP_4000

14. Selenocysteine synthase, EC 2.9.1.1
   Selenophosphate + L-Seryl-tRNA(Sec) → H+ + Phosphate + L-Selenocysteinyl-tRNA(Sec)  (cytosol)
   Genes: PP_0493

15. Threonyl-tRNA synthetase, EC 6.1.1.3
   ATP C10H12N5O13P3 + TRNA(Thr) + L-Threonine → AMP C10H12N5O7P + Diphosphate + L-Threonyl-tRNA(Thr)  (cytosol)
   Genes: PP_2465

16. Tryptophanyl-tRNA synthetase, EC 6.1.1.2
   ATP C10H12N5O13P3 + TRNA(Trp) + L-Tryptophan → AMP C10H12N5O7P + Diphosphate + L-Tryptophanyl-tRNA(Trp)  (cytosol)
   Genes: PP_1311

17. Tyrosyl-tRNA synthetase, EC 6.1.1.1
   ATP C10H12N5O13P3 + TRNA(Tyr) + L-Tyrosine → AMP C10H12N5O7P + Diphosphate + L-Tyrosyl-tRNA(Tyr)  (cytosol)
   Genes: PP_0436

18. Valyl-tRNA synthetase, EC 6.1.1.9
   ATP C10H12N5O13P3 + TRNA(Val) + L-Valine → AMP C10H12N5O7P + Diphosphate + L-Valyl-tRNA(Val)  (cytosol)
   Genes: PP_0977

19. Alanyl-tRNA synthetase, EC 6.1.1.7
   L-Alanine + ATP C10H12N5O13P3 + TRNA(Ala) → L-Alanyl-tRNA(Ala) + AMP C10H12N5O7P + Diphosphate  (cytosol)
   Genes: PP_4474

20. Aspartyl-tRNA synthetase, EC 6.1.1.12, 6.1.1.23
   ATP C10H12N5O13P3 + L-Aspartate + TRNA(Asp) → L-Aspartyl-tRNA(Asp) + AMP C10H12N5O7P + Diphosphate  (cytosol)
   Genes: PP_1213

Subsystem: tRNA charging